69823.0 (lanl/friendlyNets): D-Alanine metabolism
Organism: Selenomonas sputigena
3 reactions and 4 genes.
The model file names no subsystems; reactions are grouped by the subsystem or pathway that their identifiers have in BiGG, VMH, KEGG or MetaCyc, so a group may be only a fragment of its pathway.

1. alanine racemase (rxn00283_c0), EC 5.1.1.1
   L-Alanine ⇌ D-Alanine  (cytosol)
   Genes: WP_265071777.1 or WP_265070613.1

2. D-Alanine:2-oxoglutarate aminotransferase (rxn00849_c0), EC 2.6.1.21
   D-Alanine + 2-Oxoglutarate ⇌ D-Glutamate + Pyruvate  (cytosol)
   Genes: WP_265071633.1

3. D-AlanineD-Alanine ligase (ADP-forming) (rxn00851_c0), EC 6.3.2.4
   ATP + 2 D-Alanine → ADP + Phosphate + H+ + Ala-Ala  (cytosol)
   Genes: WP_265070973.1